One subsystem of 263.91 (emmamglass/PATHGENN), a genome-scale metabolic model of Francisella tularensis: 25 reactions and 35 genes.
The model file names no subsystems; reactions are grouped by the subsystem or pathway that their identifiers have in BiGG, VMH, KEGG or MetaCyc, so a group may be only a fragment of its pathway.
Gene identifiers with a prefix, such as ftl:FTL_1149, appear to be sequence matches in KEGG and can belong to other species.

- 1,6-di-O-phosphonato-beta-D-fructofuranose ⇌ Glycerone-phosphate + Glyceraldehyde3-phosphate in the cytosol. 1,6-Diphosphofructose aldolase (EC 4.1.2.13), encoded by ftl:FTL_1149.
- Glyceraldehyde3-phosphate ⇌ Glycerone-phosphate in the cytosol. Triosephosphate Isomerase (EC 5.3.1.1), encoded by ftu:FTT_0080.
- NAD + Phosphate + Glyceraldehyde3-phosphate ⇌ NADH + 1,3-Bisphospho-D-glycerate + H+ in the cytosol. 3-phosphoglyceraldehyde dehydrogenase (EC 1.2.1.12, 1.2.1.59), encoded by fto:X557_05940.
- ATP + 3-Phosphoglycerate ⇌ ADP + 1,3-Bisphospho-D-glycerate in the cytosol. 3-PGK (EC 2.7.2.3), encoded by fto:X557_05945.
- D-Glucose ⇌ beta-D-Glucose in the cytosol. Aldose 1-epimerase (EC 5.1.3.3), encoded by als:DJ013_03740 or ftz:CH68_873 or ftn:FTN_1127.
- ATP + beta-D-Glucose ⇌ beta-D-Glucose 6-phosphate + ADP + H+ in the cytosol. Glucokinase (EC 2.7.1.1, 2.7.1.2), encoded by fto:X557_07880 or myl:C3E77_01360 or fto:X557_02145 or fto:X557_06630.
- D-glucose-6-phosphate ⇌ beta-D-Glucose 6-phosphate in the cytosol. Glucose-6-Phosphate Isomerase (EC 5.1.3.15, 5.3.1.9), encoded by fto:X557_07620.
- beta-D-Glucose 6-phosphate ⇌ D-fructose-6-phosphate in the cytosol. Glucose-6-Phosphate Isomerase (EC 5.3.1.9), encoded by fto:X557_07620.
- Dihydrolipoamide-E + NAD ⇌ NADH + H+ + Enzyme N6-(lipoyl)lysine in the cytosol. Enzyme N6-(Dihydrolipoyl)Lysine:Nad+ Oxidoreductase; Dihydrolipoyl Dehydrogenase (EC 1.8.1.4), encoded by ftl:FTL_0311 or ftw:FTW_0810 or stj:SALIVA_0696.
- Glucose-1-phosphate ⇌ D-glucose-6-phosphate in the cytosol. Phosphoglucomutase (EC 5.4.2.2, 5.4.2.5), encoded by scou:SCORR_v1c07590 or fto:X557_02605.
- Ethanol + NAD ⇌ NADH + H+ + Acetaldehyde in the cytosol. ALCOHOL-DEHYDROG-RXN (EC 1.1.1.1, 1.1.1.71), encoded by ftq:RO31_1018 or ftm:FTM_0472.
- H2O + NAD + Acetaldehyde ⇌ NADH + Acetate + 2 H+ in the cytosol. Aldehyde Dehydrogenase, Putative (Aldh) (EC 1.2.1.3, 1.2.1.5), encoded by sld:T261_0279 or ftd:AS84_1566.
- ATP + CoA + Acetate → PPi + AMP + Acetyl-CoA + H+ in the cytosol. Acetyl-Coa Synthetase (EC 6.2.1.1), encoded by ftn:FTN_0730 or fta:FTA_1434.
- Acetyl-CoA + Dihydrolipoamide ⇌ S-Acetyldihydrolipoamide + CoA in the cytosol. DIHYDLIPACETRANS-RXN (EC 2.3.1.12), encoded by ftl:FTL_0310.
- Lipoamide + 2-Hydroxyethyl-ThPP ⇌ TPP + S-Acetyldihydrolipoamide in the cytosol. 2-(alpha-Hydroxyethyl)thiamine diphosphate:lipoamide (EC 1.2.4.1), encoded by fto:X557_01665.
- Pyruvate + TPP + H+ → CO2 + 2-Hydroxyethyl-ThPP in the cytosol. pyruvate dehydrogenase E1 component alpha subunit (EC 1.2.4.1, 2.2.1.6, 4.1.1.1), encoded by fto:X557_04795 or ftn:FTN_1042 or ftz:CH68_982 or fto:X557_01665.
- H2O + 1,6-di-O-phosphonato-beta-D-fructofuranose ⇌ 6-O-phosphonato-beta-D-fructofuranose + Phosphate in the cytosol. D-fructose 1,6-diphosphatase (EC 3.1.3.11), encoded by ftl:FTL_1701.
- 6-O-phosphonato-alpha-D-glucopyranose ⇌ 6-O-phosphonato-beta-D-fructofuranose in the cytosol. RXN-6182 (EC 5.3.1.9), encoded by fto:X557_07620.
- H2O + Glucose-1-phosphate → Phosphate + ALPHA-D-GLUCOSE in the cytosol. Alpha-D-Glucose-1-Phosphate Phosphohydrolase (EC 3.1.3.10), encoded by evi:Echvi_2640.
- ALPHA-D-GLUCOSE + ATP ⇌ 6-O-phosphonato-alpha-D-glucopyranose + ADP + H+ in the cytosol. ATP:alpha-D-glucose 6-phosphotransferase (EC 2.7.1.1, 2.7.1.2), encoded by fto:X557_07880 or myl:C3E77_01360 or fto:X557_02145 or fto:X557_06630.
- Pyrroloquinoline-quinone + Ethanol → Acetaldehyde + PQQH2 in the cytosol. Ethanol:Cytochrome C Oxidoreductase (EC 1.1.2.8), encoded by mars:A8C75_12620.
- 3-Phosphoglycerate ⇌ 2-Phospho-D-glycerate in the cytosol. 2-Phospho-D-glycerate 2,3-phosphomutase (EC 5.4.2.1, 5.4.2.11, 5.4.2.12), encoded by ftl:FTL_1490.
- 2-Phospho-D-glycerate ⇌ H2O + Phosphoenolpyruvate in the cytosol. 14-3-2-protein (EC 4.2.1.11), encoded by fto:X557_07865.
- ADP + Phosphoenolpyruvate + H+ ⇌ ATP + Pyruvate in the cytosol. ATP:pyruvate 2-O-phosphotransferase (EC 2.7.1.40), encoded by fto:X557_05950.
- ATP + Oxaloacetate ⇌ ADP + CO2 + Phosphoenolpyruvate in the cytosol. ATP:oxaloacetate carboxy-lyase (transphosphorylating) (EC 4.1.1.49), encoded by ftl:FTL_1616.

Subsystem: Glycolysis / Gluconeogenesis